A KEGG organism pathway
Organism: Leptolyngbya sp. 15MV (Prokaryotes > Bacteria > Cyanobacteriota > Leptolyngbya)
Projected from a reference pathway through KEGG orthologs, so not all of it need apply to this organism.
Only part of this genome's gene assignments is listed here.

[Reactions]
  Sulfate => Adenylyl sulfate. ATP + Sulfate <=> Diphosphate + Adenylyl sulfate (R00529, EC 2.7.7.4). Catalysed by bifunctional enzyme CysN/CysC: cysN (J4558_01280); sulfate adenylyltransferase subunit 2: cysD (J4558_01285), cysD (J4558_25895).
  Adenylyl sulfate => 3'-Phosphoadenylyl sulfate. ATP + Adenylyl sulfate <=> ADP + 3'-Phosphoadenylyl sulfate (R00509, EC 2.7.1.25). Catalysed by bifunctional enzyme CysN/CysC: cysN.

This pathway is Sulfur cycle - Leptolyngbya sp. 15MV.
KEGG pathway lepv01320
Class: Pathway map

[Modules complete in this genome]
  Cysteine biosynthesis, serine => cysteine (M00021)
